Transport, golgi in Yarrowia lipolytica
Subsystem of Genome-scale model of Yarrowia lipolytica W29 (yhong075-sketch/iyali26_gem), a genome-scale metabolic model of Yarrowia lipolytica. It holds 4 reactions and 3 genes.

1. GDP-mannose antiport (R850)
   GDP-alpha-D-mannose [cytoplasm] + GMP [Golgi apparatus] -> GMP [cytoplasm] + GDP-alpha-D-mannose [Golgi apparatus]
   Genes: COBRAProtein767 [YALI1F28833g]

2. 1D-myo-inositol 1-phosphate transport (R2047)
   1D-myo-inositol 1-phosphate [cytoplasm] <-> 1D-myo-inositol 1-phosphate [Golgi apparatus]

3. phosphatidylcholine transport (R2049)
   phosphatidylcholine [Golgi apparatus] <-> phosphatidylcholine [cytoplasm]
   Genes: COBRAProtein991 [YALI1E05004g]

4. UDP-D-galactose transport (R2057)
   UDP-D-galactose [cytoplasm] -> UDP-D-galactose [Golgi apparatus]
   Genes: COBRAProtein995 [YALI1E27113g]

Genes: COBRAProtein767, COBRAProtein991, COBRAProtein995